Cardiolipin Biosynthesis CL(18:1(8Z)/18:2(9Z,12Z)/18:1(8Z)/20:4(5Z,8Z,11Z,14Z)) (SMP0651706)

Organism: Rattus norvegicus
Category: Metabolite Pathway / Metabolic
Propagated by homology from SMP0213825

Summary
Cardiolipin (CL) is an important component of the inner mitochondrial membrane where it constitutes about 20% of the total lipid composition. It is essential for the optimal function of numerous enzymes that are involved in mitochondrial energy metabolism (Wikipedia). Cardiolipin biosynthesis occurs mainly in the mitochondria, but there also exists an alternative synthesis route for CDP-diacylglycerol that takes place in the endoplasmic reticulum. This second route may supplement this pathway. All membrane-localized enzymes are coloured dark green in the image. First, dihydroxyacetone phosphate (or glycerone phosphate) from glycolysis is used by the cytosolic enzyme glycerol-3-phosphate dehydrogenase [NAD(+)] to synthesize sn-glycerol 3-phosphate. Second, the mitochondrial outer membrane enzyme glycerol-3-phosphate acyltransferase esterifies an acyl-group to the sn-1 position of sn-glycerol 3-phosphate to form 1-acyl-sn-glycerol 3-phosphate (lysophosphatidic acid or LPA). Third, the enzyme 1-acyl-sn-glycerol-3-phosphate acyltransferase converts LPA into phosphatidic acid (PA or 1,2-diacyl-sn-glycerol 3-phosphate) by esterifying an acyl-group to the sn-2 position of the glycerol backbone. PA is then transferred to the inner mitochondrial membrane to continue cardiolipin synthesis. Fourth, magnesium-dependent phosphatidate cytidylyltransferase catalyzes the conversion of PA into CDP-diacylglycerol. Fifth, CDP-diacylglycerol--glycerol-3-phosphate 3-phosphatidyltransferase synthesizes phosphatidylglycerophosphate (PGP). Sixth, phosphatidylglycerophosphatase and protein-tyrosine phosphatase dephosphorylates PGP to form phosphatidylglycerol (PG). Last, cardiolipin synthase catalyzes the synthesis of cardiolipin by transferring a phosphatidyl group from a second CDP-diacylglycerol to PG. It requires a divalent metal cation cofactor.

References
PMID 15057822, PMID 22673903, PMID 15489334, PMID 15632090